AGORA 1.03 Corynebacterium ulcerans 809: Phenylalanine metabolism
Organism: Corynebacterium ulcerans 809
12 reactions and 14 genes.

1. 3-deoxy-D-arabino-heptulosonate 7-phosphate synthetase, EC 2.5.1.54
   D-Erythrose 4-phosphate + H2O + Phosphoenolpyruvate -> 2-Dehydro-3-deoxy-D-arabino-heptonate 7-phosphate + phosphate  (cytosol)
   Genes: g.3796.peg.769 and unknown genes

2. 3-dehydroquinate synthase, EC 4.2.3.4
   2-Dehydro-3-deoxy-D-arabino-heptonate 7-phosphate -> 3-Dehydroquinate + phosphate  (cytosol)
   Genes: g.3796.peg.293

3. 3-dehydroquinate dehydratase, irreversible, EC 4.2.1.10
   3-Dehydroquinate -> 3-Dehydroshikimate + H2O  (cytosol)
   Genes: g.3796.peg.398

4. shikimate dehydrogenase, EC 1.1.1.25, 1.1.1.282
   3-Dehydroshikimate + H+ + NADPH <-> NADP+ + Shikimate  (cytosol)
   Genes: g.3796.peg.845 or g.3796.peg.2049

5. shikimate kinase, EC 2.7.1.71
   ATP + Shikimate -> ADP + H+ + Shikimate 5-phosphate  (cytosol)
   Genes: 945711.3.peg.1292

6. 3-phosphoshikimate 1-carboxyvinyltransferase, EC 2.5.1.19
   Phosphoenolpyruvate + Shikimate 5-phosphate <-> 5-O-(1-Carboxyvinyl)-3-phosphoshikimate + phosphate  (cytosol)
   Genes: 945711.3.peg.602

7. chorismate synthase, EC 4.2.3.5
   5-O-(1-Carboxyvinyl)-3-phosphoshikimate -> chorismate + phosphate  (cytosol)
   Genes: 945711.3.peg.1293

8. chorismate mutase, EC 5.4.99.5
   chorismate -> Prephenate  (cytosol)
   Genes: 945711.3.peg.713

9. L-arogenate:2-oxoglutarate aminotransferase
   L-Arogenate + Oxaloacetate <-> L-aspartate(1-) + Prephenate  (cytosol)
   Genes: 945711.3.peg.1523 or 945711.3.peg.179 or 945711.3.peg.2085

10. prephenate dehydratase, EC 4.2.1.51, 4.2.1.91
   H+ + Prephenate -> CO2 + H2O + keto-phenylpyruvate  (cytosol)
   Genes: 945711.3.peg.2148

11. Phenylalanine Transaminase, EC 2.6.1.1, 2.6.1.5, 2.6.1.57
   2-Oxoglutarate + L-phenylalanine <-> L-glutamate(1-) + keto-phenylpyruvate  (cytosol)
   Genes: 945711.3.peg.179 or 945711.3.peg.1523

12. L-Phenylalanine Carboxy-Lyase, EC 4.1.1.28, 4.1.1.53
   H+ + L-phenylalanine -> CO2 + 2-phenylethanaminium  (cytosol)
   Genes: g.3796.peg.217